Gut microbiome atlas model msp_0103: Phenylalanine metabolism
Organism: [Clostridium] innocuum (metagenomic species pangenome msp_0103)
8 reactions.
The model file names no subsystems; reactions are grouped by the subsystem or pathway that their identifiers have in BiGG, VMH, KEGG or MetaCyc, so a group may be only a fragment of its pathway.

1. acetaldehyde:NAD+ oxidoreductase (CoA-acetylating) (rxn00171), EC 1.2.1.10
   NAD + CoA + Acetaldehyde -> NADH + Acetyl-CoA + H+  (cytosol)

2. L-Phenylalanine:2-oxoglutarate aminotransferase (rxn00493), EC 2.6.1.1, 2.6.1.1, 2.6.1.9, 2.6.1.5, 2.6.1.57, 2.6.1.58, 2.6.1.9
   2-Oxoglutarate + L-Phenylalanine <-> L-Glutamate + Phenylpyruvate  (cytosol)

3. D-Phenylalanine:2-oxoglutarate aminotransferase (rxn01156), EC 2.6.1.21
   2-Oxoglutarate + D-Phenylalanine <-> Phenylpyruvate + D-Glutamate  (cytosol)

4. N-Benzoylglycine amidohydrolase (rxn01037), EC 3.5.1.32
   H2O + Hippurate <-> Glycine + Benzoate  (cytosol)

5. S-Adenosyl-L-methionine:caffeoyl-CoA 3-O-methyltransferase (rxn01426), EC 2.1.1.104
   S-Adenosyl-L-methionine + Caffeoyl-CoA -> S-Adenosyl-homocysteine + H+ + Feruloyl-CoA  (cytosol)

6. Phenylpropanoate:NAD+ delta2-oxidoreductase (rxn01610), EC 1.3.1.31
   NADH + H+ + (E)-Cinnamate -> NAD + Phenylpropanoate  (cytosol)

7. Phenethylamine:oxygen oxidoreductase (deaminating) (rxn01903), EC 1.4.3.21, 1.4.3.4, 1.4.3.6
   H2O + O2 + Phenethylamine -> NH3 + H2O2 + alpha-Tolualdehyde  (cytosol)

8. (S)-3-hydroxyacyl-CoA:NAD+ oxidoreductase (rxn04750), EC 1.1.1.35
   NADH + H+ + 3-Oxoadipyl-CoA -> NAD + (3S)-3-Hydroxyadipyl-CoA  (cytosol)